One subsystem of EMBL GEMs Eubacterium hallii DSM 3353, a genome-scale metabolic model of Eubacterium hallii DSM 3353: 22 reactions and 23 genes.
The model file names no subsystems; reactions are grouped by the subsystem or pathway that their identifiers have in BiGG, VMH, KEGG or MetaCyc, so a group may be only a fragment of its pathway.

- L-Aspartate + GTP + IMP => N6-(1,2-Dicarboxyethyl)-AMP + GDP + 2 H+ + Phosphate in the cytosol. Adenylosuccinate synthase (EC 6.3.4.4), encoded by KDJ91_RS07565.
- N6-(1,2-Dicarboxyethyl)-AMP <=> AMP + Fumarate in the cytosol. Adenylsuccinate lyase (EC 4.3.2.2), encoded by purB.
- (S)-2-[5-Amino-1-(5-phospho-D-ribosyl)imidazole-4-carboxamido]succinate <=> 5-Amino-1-(5-Phospho-D-ribosyl)imidazole-4-carboxamide + Fumarate in the cytosol. Adenylosuccinate lyase (EC 4.3.2.2), encoded by purB.
- 10-Formyltetrahydrofolate + 5-Amino-1-(5-Phospho-D-ribosyl)imidazole-4-carboxamide <=> 5-Formamido-1-(5-phospho-D-ribosyl)imidazole-4-carboxamide + 5,6,7,8-Tetrahydrofolate in the cytosol. Phosphoribosylaminoimidazolecarboxamide formyltransferase (EC 2.1.2.3), encoded by KDJ91_RS09170.
- H2O + IMP <=> 5-Formamido-1-(5-phospho-D-ribosyl)imidazole-4-carboxamide in the cytosol. IMP cyclohydrolase (EC 3.5.4.10), encoded by KDJ91_RS09170.
- 10-Formyltetrahydrofolate + N1-(5-Phospho-D-ribosyl)glycinamide <=> N2-Formyl-N1-(5-phospho-D-ribosyl)glycinamide + H+ + 5,6,7,8-Tetrahydrofolate in the cytosol. Phosphoribosylglycinamide formyltransferase (EC 2.1.2.2), encoded by purN.
- ATP + N2-Formyl-N1-(5-phospho-D-ribosyl)glycinamide + L-Glutamine + H2O => ADP + 2-(Formamido)-N1-(5-phospho-D-ribosyl)acetamidine + L-Glutamate + H+ + Phosphate in the cytosol. Phosphoribosylformylglycinamidine synthase (EC 6.3.5.3), encoded by KDJ91_RS02120 or KDJ91_RS06975.
- ATP + 2-(Formamido)-N1-(5-phospho-D-ribosyl)acetamidine => ADP + 5-amino-1-(5-phospho-D-ribosyl)imidazole + 2 H+ + Phosphate in the cytosol. Phosphoribosylaminoimidazole synthase (EC 6.3.3.1), encoded by purM.
- 5-amino-1-(5-phospho-D-ribosyl)imidazole + ATP + Bicarbonate => 5-phosphoribosyl-5-carboxyaminoimidazole + ADP + H+ + Phosphate in the cytosol. Phosphoribosylaminoimidazole carboxylase (EC 6.3.4.18), encoded by larB.
- 5-amino-1-(5-phospho-D-ribosyl)imidazole-4-carboxylate <=> 5-phosphoribosyl-5-carboxyaminoimidazole in the cytosol. Phosphoribosylaminoimidazole carboxylase (mutase rxn) (EC 5.4.99.18), encoded by larB.
- L-Aspartate + Carbamoyl phosphate => N-Carbamoyl-L-aspartate + H+ + Phosphate in the cytosol. Aspartate carbamoyltransferase (EC 2.1.3.2), encoded by pyrB and KDJ91_RS10230.
- (S)-Dihydroorotate + H2O <=> N-Carbamoyl-L-aspartate + H+ in the cytosol. Dihydroorotase (EC 3.5.2.3), encoded by KDJ91_RS05125.
- ATP + L-Glutamine + H2O + UTP => ADP + CTP + L-Glutamate + 2 H+ + Phosphate in the cytosol. CTP synthase (glutamine) (EC 6.3.4.2), encoded by KDJ91_RS03735.
- (S)-Dihydroorotate + O2 => Hydrogen peroxide + Orotate in the cytosol. Dihydoorotic acid dehydrogenase  irreversible (EC 1.3.99.11), encoded by KDJ91_RS05095 and WP_081452285.1.
- Orotidine 5'-phosphate + Diphosphate <=> Orotate + 5-Phospho-alpha-D-ribose 1-diphosphate in the cytosol. Orotate phosphoribosyltransferase (EC 2.4.2.10), encoded by pyrE.
- L-Glutamine + H2O + 5-Phospho-alpha-D-ribose 1-diphosphate => L-Glutamate + Diphosphate + 5-Phospho-beta-D-ribosylamine in the cytosol. Glutamine phosphoribosyldiphosphate amidotransferase (EC 2.4.2.14), encoded by WP_044922355.1.
- ATP + Glycine + 5-Phospho-beta-D-ribosylamine <=> ADP + N1-(5-Phospho-D-ribosyl)glycinamide + H+ + Phosphate in the cytosol. Phosphoribosylglycinamide synthase (EC 6.3.4.13), encoded by purD or KDJ91_RS01545.
- H2O + IMP + Nicotinamide adenine dinucleotide => H+ + Nicotinamide adenine dinucleotide - reduced + Xanthosine 5'-phosphate in the cytosol. IMP dehydrogenase (EC 1.1.1.205), encoded by guaB.
- ATP + L-Glutamine + H2O + Xanthosine 5'-phosphate => AMP + L-Glutamate + GMP + 2 H+ + Diphosphate in the cytosol. GMP synthase (EC 6.3.5.2), encoded by guaA.
- DATP + GMP <=> DADP + GDP in the cytosol. Guanylate kinase  GMPdATP (EC 2.7.4.8), encoded by gmk.
- H+ + Orotidine 5'-phosphate => CO2 + UMP in the cytosol. Orotidine-5'-phosphate decarboxylase (EC 4.1.1.23), encoded by pyrF.
- 5-amino-1-(5-phospho-D-ribosyl)imidazole-4-carboxylate + L-Aspartate + ATP => (S)-2-[5-Amino-1-(5-phospho-D-ribosyl)imidazole-4-carboxamido]succinate + ADP + H+ + Phosphate in the cytosol. Phosphoribosylaminoimidazolesuccinocarboxamide synthase (EC 6.3.2.6), encoded by KDJ91_RS11935.

Subsystem: Purine and Pyrimidine Biosynthesis